One subsystem of 2024225.0 (lanl/friendlyNets), a genome-scale metabolic model of Prevotella sp. P5-108: 5 reactions and 3 genes.
The model file names no subsystems; reactions are grouped by the subsystem or pathway that their identifiers have in BiGG, VMH, KEGG or MetaCyc, so a group may be only a fragment of its pathway.

1. ATP:pantothenate 4'-phosphotransferase, EC 2.7.1.33
   PAN + ATP => 4-phosphopantothenate + ADP + H+  (cytosol)
   Genes: WP_094466552.1

2. ATP:pantothenate 4'-phosphotransferase, EC 2.7.1.33, 2.7.1.34
   Pantetheine + ATP => ADP + H+ + Phosphopantetheine  (cytosol)
   Genes: WP_094466552.1

3. ATP:pantetheine-4'-phosphate adenylyltransferase, EC 2.7.7.3
   Phosphopantetheine + ATP => PPi + Dephospho-CoA  (cytosol)
   Genes: WP_094389222.1

4. ATP:dephospho-CoA 3'-phosphotransferase, EC 2.7.1.24
   Dephospho-CoA + ATP => ADP + CoA + H+  (cytosol)
   Genes: WP_094466561.1

5. CoA:apo-[acyl-carrier-protein] pantetheinephosphotransferase, EC 2.7.8.-, 2.7.8.7
   CoA + apo-ACP => Adenosine 3-5-bisphosphate + ACP  (cytosol)

Subsystem: Pantothenate and CoA biosynthesis